Cardiolipin Biosynthesis CL(i-13:0/15:0/16:0/21:0) (SMP0232652)

Organism: Homo sapiens
Category: Metabolite Pathway / Metabolic

Description
Cardiolipin (CL) is an important component of the inner mitochondrial membrane where it constitutes about 20% of the total lipid composition. It is essential for the optimal function of numerous enzymes that are involved in mitochondrial energy metabolism (Wikipedia). Cardiolipin biosynthesis occurs mainly in the mitochondria, but there also exists an alternative synthesis route for CDP-diacylglycerol that takes place in the endoplasmic reticulum. This second route may supplement this pathway. All membrane-localized enzymes are coloured dark green in the image. First, dihydroxyacetone phosphate (or glycerone phosphate) from glycolysis is used by the cytosolic enzyme glycerol-3-phosphate dehydrogenase [NAD(+)] to synthesize sn-glycerol 3-phosphate. Second, the mitochondrial outer membrane enzyme glycerol-3-phosphate acyltransferase esterifies an acyl-group to the sn-1 position of sn-glycerol 3-phosphate to form 1-acyl-sn-glycerol 3-phosphate (lysophosphatidic acid or LPA). Third, the enzyme 1-acyl-sn-glycerol-3-phosphate acyltransferase converts LPA into phosphatidic acid (PA or 1,2-diacyl-sn-glycerol 3-phosphate) by esterifying an acyl-group to the sn-2 position of the glycerol backbone. PA is then transferred to the inner mitochondrial membrane to continue cardiolipin synthesis. Fourth, magnesium-dependent phosphatidate cytidylyltransferase catalyzes the conversion of PA into CDP-diacylglycerol. Fifth, CDP-diacylglycerol--glycerol-3-phosphate 3-phosphatidyltransferase synthesizes phosphatidylglycerophosphate (PGP). Sixth, phosphatidylglycerophosphatase and protein-tyrosine phosphatase dephosphorylates PGP to form phosphatidylglycerol (PG). Last, cardiolipin synthase catalyzes the synthesis of cardiolipin by transferring a phosphatidyl group from a second CDP-diacylglycerol to PG. It requires a divalent metal cation cofactor.

Proteins
Glycerol-3-phosphate dehydrogenase [NAD(+)], cytoplasmic (GPD1, P21695); 1-Acyl-sn-glycerol-3-phosphate acyltransferase epsilon (AGPAT5, Q9NUQ2); Phosphatidate cytidylyltransferase 2 (CDS2, O95674); CDP-diacylglycerol--glycerol-3-phosphate 3-phosphatidyltransferase, mitochondrial (PGS1, Q32NB8); Phosphatidylglycerophosphatase and protein-tyrosine phosphatase 1 (PTPMT1, Q8WUK0); Cardiolipin synthase (CRLS1, Q9UJA2); Glycerol-3-phosphate acyltransferase

Genes in the diagram
GPAM

Metabolites
Coenzyme A; Cytidine monophosphate; Cytidine triphosphate; Dihydroxyacetone phosphate; Glycerol 3-phosphate; Hydrogen Ion; Isotridecanoyl-CoA; LysoPA(i-13:0/0:0); NAD; NADH; Pentadecanoyl-CoA; PG(16:0/16:0); Phosphate; Pyrophosphate; Water

Reactions among these elements
1. Dihydroxyacetone phosphate + NADH => Glycerol 3-phosphate + NAD; catalysed by Glycerol-3-phosphate dehydrogenase [NAD(+)], cytoplasmic (GPD1)
2. Isotridecanoyl-CoA + Glycerol 3-phosphate => Coenzyme A + LysoPA(i-13:0/0:0); catalysed by Glycerol-3-phosphate acyltransferase (GPAM)

References
PMID 16678169, PMID 21173190, PMID 22409430, PMID 18238778, PMID 16460752, PMID 24549054, PMID 7772607, PMID 14702039, PMID 17974005